Glycerolipid metabolism in Lactobacillus gasseri
Subsystem of 1596.253 (emmamglass/ProbioticsAndWomensHealth), a genome-scale metabolic model of Lactobacillus gasseri. It holds 5 reactions and 10 genes.
The model file names no subsystems; reactions are grouped by the subsystem or pathway that their identifiers have in BiGG, VMH, KEGG or MetaCyc, so a group may be only a fragment of its pathway.
Identifiers like sarl:SAP2_25020 are KEGG genes, often of other species, which seem to stand in for this genome's matching genes.

1. Monoacylglycerol Acylhydrolase (rxn15667_c), EC 3.1.1.23, 3.1.1.79
   Glyceride + H2O <-> Carboxylic acid + H+ + Glycerol  (cytosol)
   Genes: sarl:SAP2_25020

2. Digalactosyl-diacylglycerol galactohydrolase (rxn15469_c), EC 3.2.1.22
   2,3-Di-O-acyl-1-O-(6-O-alpha-D-galactosyl-beta-D-galactosyl)-D- glycerol + H2O <-> MGDG + alpha-D-Galactose  (cytosol)
   Genes: lga:LGAS_0257

3. Phosphatidylglycerol:Membrane-Derived-Oligosaccharide-D-Glucose Glycerophosphotransferase (rxn06850_c), EC 2.7.8.20
   Diglucosyl-diacylglycerol + Phosphatidylglycerol <-> Glycerophosphoglycoglycerolipid + 1,2-Diacyl-sn-glycerol  (cytosol)
   Genes: cae:SMB_G2466 or lga:LGAS_1586 or orn:DV701_17895 or lga:LGAS_1259

4. ATP:1,2-diacylglycerol 3-phosphotransferase (rxn06139_c), EC 2.7.1.107
   1,2-Diacyl-sn-glycerol + ATP <-> 1,2-diacyl-sn-glycerol 3-phosphate + ADP + H+  (cytosol)
   Genes: lga:LGAS_1510 or apr:Apre_0330 or vpi:BW732_08015

5. UDPglucose:1,2-diacylglycerol 3-D-glucosyltransferase (rxn06219_c), EC 2.4.1.157, 2.4.1.336
   UDP-glucose + 1,2-Diacyl-sn-glycerol <-> Glcbeta1->3acyl2Gro + UDP  (cytosol)
   Genes: glp:Glo7428_2808

Genes: lga:LGAS_1510, apr:Apre_0330, vpi:BW732_08015, sarl:SAP2_25020, lga:LGAS_0257, cae:SMB_G2466, lga:LGAS_1586, orn:DV701_17895, lga:LGAS_1259, glp:Glo7428_2808